One subsystem of Path2Models BMID000000141049, a genome-scale metabolic model of Shewanella pealeana (strain ATCC 700345 / ANG-SQ1): 4 reactions and 6 genes.
The model assigns no subsystems; reactions are grouped by the KEGG pathway of their KEGG reaction, so a group may be only a fragment of its pathway. Arrows are two-way because the pipeline did not curate directions.

- H2O + NADP(+) + 2,5-dioxopentanoate <=> 2 H(+) + 2-oxoglutarate + NADPH in the intracellular. 2,5-dioxopentanoate:NADP+ 5-oxidoreductase (EC 1.2.1.-, 1.2.1.26, 1.2.1.3), encoded by Spea_3942 or MetaCyc_GHG5_991_MONOMER. KEGG R00264.
- H2O + 5-dehydro-4-deoxy-D-glucarate(2-) <=> D-galactarate in the intracellular. galactarate hydro-lyase (5-dehydro-4-deoxy-D-glucarate-forming) (EC 4.2.1.42), encoded by MetaCyc_GHG5_4029_MONOMER or MetaCyc_GHG5_4030_MONOMER. KEGG R05608.
- H2O + UDP-D-glucose(2-) + 2 NAD(+) <=> 3 H(+) + 2 NADH(2-) + UDP-alpha-D-glucuronate(3-) in the intracellular. UDP-glucose:NAD+ 6-oxidoreductase (EC 1.1.1.22), encoded by Spea_1418 or MetaCyc_GHG5_1477_MONOMER. KEGG R00286.
- 3 H(+) + NADH(2-) + D-glucarate <=> D-glucurono-6,3-lactone + 2 H2O + NAD(+) in the intracellular. D-Glucuronolactone:NAD+ oxidoreductase (EC 1.2.1.3), encoded by Spea_3942. KEGG R02957.

Subsystem: Ascorbate and aldarate metabolism